One subsystem of Path2Models BMID000000140623, a genome-scale metabolic model of Ruegeria pomeroyi (strain ATCC 700808 / DSM 15171 / DSS-3): 9 reactions and 6 genes.
The model assigns no subsystems; reactions are grouped by the KEGG pathway of their KEGG reaction, so a group may be only a fragment of its pathway. Arrows are two-way because the pipeline did not curate directions.

reaction | equation | compartment | EC | gene rule | PMID
Pyridoxamine:oxygen oxidoreductase (deaminating) | H2O + dioxygen + pyridoxaminium(1+) <-> NH4(+) + hydrogen peroxide + pyridoxal | intracellular | 1.4.3.5 | SPO2141 | -
Pyridoxamine-5'-phosphate:oxygen oxidoreductase (deaminating) | H2O + pyridoxamine 5'-phosphate(1-) + dioxygen <-> NH4(+) + pyridoxal 5'-phosphate + hydrogen peroxide | intracellular | 1.4.3.5 | SPO2141 | -
Pyridoxine 5-phosphate:oxygen oxidoreductase | dioxygen + pyridoxine 5'-phosphate(2-) <-> pyridoxal 5'-phosphate + hydrogen peroxide | intracellular | 1.4.3.5 | SPO2141 | -
Pyridoxine:oxygen oxidoreductase (deaminating) | dioxygen + pyridoxine <-> hydrogen peroxide + pyridoxal | intracellular | 1.1.3.12, 1.4.3.5 | SPO2141 | -
Pyridoxine:NADP+ 4-oxidoreductase | H(+) + pyridoxal + NADPH <-> pyridoxine + NADP(+) | intracellular | 1.1.1.65 | SPO2141 | -
NAD-dependent threonine 4-phosphate dehydrogenase | 2 H(+) + NADH(2-) + (2S)-2-amino-3-oxo-4-(phosphonatooxy)butanoate <-> 4-(phosphonooxy)-L-threonine + NAD(+) | intracellular | 1.1.1.262 | SPO2457 or SPOA0246 | -
O-Phospho-4-hydroxy-L-threonine phospho-lyase (adding water) | H2O + 4-(phosphonooxy)-L-threonine <-> 4-hydroxy-L-threonine + phosphate | intracellular | 4.2.3.1 | SPO3071 | -
O-Phospho-4-hydroxy-L-threonine:2-oxoglutarate aminotransferase | 2-oxoglutarate + 4-(phosphonooxy)-L-threonine <-> (R)-3-hydroxy-2-oxo-4-(phosphonatoooxy)butanoate + L-glutamate | intracellular | 2.6.1.52 | SPO3354 | -
pyridoxine 5'-phosphate synthase | H(+) + 2 H2O + pyridoxine 5'-phosphate(2-) + phosphate <-> 3-ammonio-2-oxopropyl phosphate(1-) + 1-deoxy-D-xylulose 5-phosphate(2-) | intracellular | 2.6.99.2 | SPO3201 | -

Subsystem: Vitamin B6 metabolism